Citric Acid Cycle in an organism or community that the file does not name
Subsystem of SRR9220133.asm1 (Gibbons-Lab/2021_microbiome_course_data), a genome-scale metabolic model of an organism or community that the file does not name. It holds 19 reactions and 41 genes.
The model file names no subsystems; reactions are grouped by the subsystem or pathway that their identifiers have in BiGG, VMH, KEGG or MetaCyc, so a group may be only a fragment of its pathway.

- Coenzyme A + S Succinyldihydrolipoamide -> Dihydrolipoamide + Succinyl-CoA in the cytosol. Oxoglutarate dehydrogenase (dihydrolipoamide S-succinyltransferase) (EC 2.3.1.61), encoded by k141_28_32. MetaNetX MNXR95656.
- ATP + Coenzyme A + Succinate <-> ADP + Phosphate + Succinyl-CoA in the cytosol. Succinyl-CoA synthetase (ADP-forming) (EC 6.2.1.5), encoded by k141_28_30 or k141_70_81 or (k141_28_30 and k141_28_31). Rhea 17661, 17662; KEGG R00405; MetaNetX MNXR104635.
- Flavin adenine dinucleotide reduced + Fumarate -> Flavin adenine dinucleotide oxidized + Succinate in the cytosol. FRD (EC 1.3.5.1), encoded by (k141_28_34 and k141_28_35) or (k141_78_20 and k141_78_22 and k141_78_23). Rhea 30343, 30344; KEGG R00408; MetaNetX MNXR99636.
- 2-Demethylmenaquinol 8 + Fumarate -> 2-Demethylmenaquinone 8 + Succinate in the cytosol. Fumarate reductase (EC 1.3.99.1), encoded by k141_28_35 or (k141_28_34 and k141_28_35) or (k141_28_34 and k141_28_35 and k141_28_36 and k141_28_37) or (k141_78_20 and k141_78_21 and k141_78_22 and k141_78_23). MetaNetX MNXR99639.
- Fumarate + H2O <-> L-Malate in the cytosol. Fumarase (EC 4.2.1.2), encoded by k141_120_19 or k141_139_94 or k141_139_95 or k141_68_104 or k141_68_105 or (k141_139_94 and k141_68_104). Rhea 12460, 12461; KEGG R01082; MetaNetX MNXR99705.
- L-Malate + Nicotinamide adenine dinucleotide <-> H+ + Nicotinamide adenine dinucleotide - reduced + Oxaloacetate in the cytosol. Malate dehydrogenase (EC 1.1.1.299, 1.1.1.37), encoded by k141_139_256 or k141_140_20. Rhea 21432, 21433; KEGG R00342; MetaNetX MNXR101439.
- Acetyl-CoA + H2O + Oxaloacetate -> Citrate + Coenzyme A + H+ in the cytosol. Citrate synthase (EC 2.3.3.1, 2.3.3.16, 2.3.3.3), encoded by k141_21_6 or k141_28_39 or k141_6_35. Rhea 16845, 16846; KEGG R00351; MetaNetX MNXR96920.
- Citrate <-> Isocitrate in the cytosol. Aconitate hydratase (EC 4.2.1.3), encoded by k141_151_66 or k141_46_23 or k141_46_65 or k141_46_66. Rhea 10336, 10337; KEGG R01324; MetaNetX MNXR95384.
- Cis-Aconitate + H2O <-> Isocitrate in the cytosol. Aconitase (half-reaction B, Isocitrate hydro-lyase) (EC 4.2.1.3), encoded by k141_151_66 or k141_46_23 or k141_46_66 or k141_84_211. Rhea 22144, 22145; KEGG R01900; MetaNetX MNXR95387.
- Isocitrate + Nicotinamide adenine dinucleotide phosphate <-> 2-Oxoglutarate + CO2 + Nicotinamide adenine dinucleotide phosphate - reduced in the cytosol. Isocitrate dehydrogenase (NADP) (EC 1.1.1.42), encoded by k141_19_13. Rhea 19629, 19630; KEGG R00267; MetaNetX MNXR100781.
- 2-Oxoglutarate + Coenzyme A + Nicotinamide adenine dinucleotide -> CO2 + Nicotinamide adenine dinucleotide - reduced + Succinyl-CoA in the cytosol. 2-Oxogluterate dehydrogenase (EC 1.2.1.52, 1.2.4.2, 1.8.1.4, 2.3.1.61), encoded by (k141_28_32 and k141_28_33) or (k141_46_25 and k141_8_34) or (k141_28_32 and k141_28_33 and k141_46_25) or (k141_28_32 and k141_28_33 and k141_6_66). Rhea 27786, 27787; KEGG R08549; MetaNetX MNXR95655.
- 2-Oxoglutarate + Coenzyme A + 2 Oxidized ferredoxin -> CO2 + 2 Reduced ferredoxin + H+ + Succinyl-CoA in the cytosol. MNXR84838, encoded by k141_28_33.
- 2-Oxoglutarate + H+ -> CO2 + Succinic semialdehyde in the cytosol. 2 oxoglutarate decarboxylase (EC 4.1.1.71), encoded by k141_28_33 or k141_82_107 or k141_82_15. Rhea 10524, 10525; KEGG R00272; MetaNetX MNXR102243.
- Citrate <-> Cis-Aconitate + H2O in the cytosol. Aconitase (half-reaction A, Citrate hydro-lyase) (EC 4.2.1.3), encoded by k141_151_66 or k141_46_23 or k141_46_66 or k141_84_211. Rhea 10228, 10229; KEGG R01325; MetaNetX MNXR95386.
- Citrate -> Acetate + Oxaloacetate in the cytosol. Citrate lyase (EC 4.1.3.6), encoded by (k141_150_58 and k141_150_59) or (k141_150_58 and k141_150_59 and k141_150_60) or (k141_150_57 and k141_150_58 and k141_150_59 and k141_150_60). Rhea 10760, 10761; KEGG R00362; MetaNetX MNXR96731.
- L-Malate + Ubiquinone-8 -> Oxaloacetate + Ubiquinol-8 in the cytosol. Malate dehydrogenase (ubiquinone 8 as acceptor), encoded by k141_115_161. Rhea 29083, 29084; MetaNetX MNXR101440.
- L-Malate + Menaquinone 8 -> Menaquinol 8 + Oxaloacetate in the cytosol. Malate dehydrogenase (menaquinone 8 as acceptor), encoded by k141_115_161. Rhea 29087, 29088; MetaNetX MNXR101441.
- Fumarate + Menaquinol 8 -> Menaquinone 8 + Succinate in the cytosol. Fumarate reductase, encoded by k141_28_35 or (k141_28_34 and k141_28_35) or (k141_28_34 and k141_28_35 and k141_28_36 and k141_28_37) or (k141_78_20 and k141_78_21 and k141_78_22 and k141_78_23). Rhea 29215, 29216; MetaNetX MNXR99637.
- Flavin adenine dinucleotide reduced + Fumarate -> Flavin adenine dinucleotide oxidized + Succinate in the cytosol. Succinate dehydrogenase (EC 1.3.5.1), encoded by k141_68_65 or k141_88_56 or (k141_28_34 and k141_28_35) or (k141_78_20 and k141_78_22 and k141_78_23) or (k141_28_34 and k141_28_35 and k141_28_36 and k141_28_37). Rhea 30343, 30344; KEGG R00408; MetaNetX MNXR99636.